# Cardiolipin Biosynthesis CL(i-13:0/a-13:0/i-19:0/a-15:0) (SMP0055499, PW056416)

Organism: Homo sapiens
Category: Metabolite Pathway / Disease

## Reactions
1. NADH + Dihydroxyacetone phosphate + Hydrogen Ion => NAD + Glycerol 3-phosphate; catalyst: Glycerol-3-phosphate dehydrogenase [NAD(+)], cytoplasmic (GPD1)
2. Isotridecanoyl-CoA + Glycerol 3-phosphate => Coenzyme A + LPA(i-13:0/0:0); catalyst: Glycerol-3-phosphate acyltransferase 1, mitochondrial (GPAM)
3. Anteisotridecanoyl-CoA + LPA(i-13:0/0:0) => Coenzyme A + PA(i-13:0/a-13:0); catalyst: 1-acyl-sn-glycerol-3-phosphate acyltransferase epsilon (AGPAT5)
4. Cytidine triphosphate + PA(i-13:0/a-13:0) => CDP-DG(i-13:0/a-13:0) + Pyrophosphate; catalyst: Phosphatidate cytidylyltransferase 2 (CDS2); EC 2.7.7.41
5. CDP-DG(i-13:0/a-13:0) + Glycerol 3-phosphate => Cytidine monophosphate + PGP(i-13:0/a-13:0); catalyst: CDP-diacylglycerol--glycerol-3-phosphate 3-phosphatidyltransferase, mitochondrial (PGS1); EC 2.7.8.5
6. PGP(i-13:0/a-13:0) + Water => PG(i-13:0/a-13:0) + Phosphate; catalyst: Phosphatidylglycerophosphatase and protein-tyrosine phosphatase 1 (PTPMT1)
7. PG(i-13:0/a-13:0) + CDP-DG(i-19:0/a-15:0) => Cytidine monophosphate + CL(i-13:0/a-13:0/i-19:0/a-15:0); catalyst: Cardiolipin synthase (CRLS1)

## Linked pathways
Glycolysis via Dihydroxyacetone phosphate

## Proteins
Phosphatidate cytidylyltransferase 2 (CDS2, O95674); Cardiolipin synthase (CRLS1, Q9UJA2); CDP-diacylglycerol--glycerol-3-phosphate 3-phosphatidyltransferase, mitochondrial (PGS1, Q32NB8); Glycerol-3-phosphate acyltransferase 1, mitochondrial (GPAM, Q9HCL2); Glycerol-3-phosphate dehydrogenase [NAD(+)], cytoplasmic (GPD1, P21695); Phosphatidylglycerophosphatase and protein-tyrosine phosphatase 1 (PTPMT1, Q8WUK0); 1-acyl-sn-glycerol-3-phosphate acyltransferase epsilon (AGPAT5, Q9NUQ2)

## Metabolites
Anteisotridecanoyl-CoA; CDP-DG(i-13:0/a-13:0); CDP-DG(i-19:0/a-15:0); CL(i-13:0/a-13:0/i-19:0/a-15:0); Coenzyme A; Cytidine monophosphate; Cytidine triphosphate; Dihydroxyacetone phosphate; Glycerol 3-phosphate; Hydrogen Ion; Isotridecanoyl-CoA; LPA(i-13:0/0:0); NAD; NADH; PA(i-13:0/a-13:0); PG(i-13:0/a-13:0); PGP(i-13:0/a-13:0); Phosphate; Pyrophosphate; Water

## Summary
Cardiolipin (CL) is an important component of the inner mitochondrial membrane where it constitutes about 20% of the total lipid composition. It is essential for the optimal function of numerous enzymes that are involved in mitochondrial energy metabolism. (Wikipedia) Cardiolipin biosynthesis occurs mainly in the mitochondria, but there also exists an alternative synthesis route for CDP-diacylglycerol that takes place in the endoplasmic reticulum. This second route may supplement this pathway. All membrane-localized enzymes are coloured dark green in the image. First, dihydroxyacetone phosphate (or glycerone phosphate) from glycolysis is used by the cytosolic enzyme glycerol-3-phosphate dehydrogenase [NAD(+)] to synthesize sn-glycerol 3-phosphate. Second, the mitochondrial outer membrane enzyme glycerol-3-phosphate acyltransferase esterifies an acyl-group to the sn-1 position of sn-glycerol 3-phosphate to form 1-acyl-sn-glycerol 3-phosphate (lysophosphatidic acid or LPA). Third, the enzyme 1-acyl-sn-glycerol-3-phosphate acyltransferase converts LPA into phosphatidic acid (PA or 1,2-diacyl-sn-glycerol 3-phosphate) by esterifying an acyl-group to the sn-2 position of the glycerol backbone. PA is then transferred to the inner mitochondrial membrane to continue cardiolipin synthesis. Fourth, magnesium-dependent phosphatidate cytidylyltransferase catalyzes the conversion of PA into CDP-diacylglycerol. Fifth, CDP-diacylglycerol--glycerol-3-phosphate 3-phosphatidyltransferase synthesizes phosphatidylglycerophosphate (PGP). Sixth, phosphatidylglycerophosphatase and protein-tyrosine phosphatase dephosphorylates PGP to form phosphatidylglycerol (PG). Last, cardiolipin synthase catalyzes the synthesis of cardiolipin by transferring a phosphatidyl group from a second CDP-diacylglycerol to PG. It requires a divalent metal cation cofactor. Newly synthesized cardiolipins undergo remodeling, a process carried out by the enzyme tafazzin. A mutated tafazzin gene disrupts this post-synthetic remodeling and causes Barth syndrome (BTHS), an X-linked human disease (PMID: 16973164). BTHS patients seem to lack acyl specificity and consequently, many potential cardiolipin species can exist (PMID: 16226238).

## References
PMID 16678169, PMID 21173190, PMID 22409430, PMID 18238778, PMID 16460752, PMID 24549054, PMID 7772607, PMID 14702039, PMID 17974005